One subsystem of Barnesiella_intestinihominis_YIT_11860_SEED_model (LuisSoares/MMinte), a genome-scale metabolic model of Barnesiella intestinihominis YIT 11860: 3 reactions and 2 genes.
The model file names no subsystems; reactions are grouped by the subsystem or pathway that their identifiers have in BiGG, VMH, KEGG or MetaCyc, so a group may be only a fragment of its pathway.

1. rxn07875, EC 1.2.1.-, 1.2.1.86
   H2O + NAD + Geranial <-> NADH + 2 H+ + Geranic acid  (cytosol_0)
   Genes: fig|742726.3.peg.2615 or RefSeq.742726.3.ADLE01000017.CDS.53283.54287.rev

2. rxn07876, EC 1.2.1.-
   H2O + NAD + (R)-(+)-Citronellal <-> NADH + 2 H+ + Citronellate  (cytosol_0)
   Genes: fig|742726.3.peg.2615 or RefSeq.742726.3.ADLE01000017.CDS.53283.54287.rev

3. rxn07885, EC 1.2.1.-
   H2O + NAD + (S)-(-)-Citronellal <-> NADH + 2 H+ + Citronellate  (cytosol_0)
   Genes: fig|742726.3.peg.2615 or RefSeq.742726.3.ADLE01000017.CDS.53283.54287.rev

Subsystem: Geraniol degradation